One subsystem of EromaleaeSJ2008 (maureencarey/paradigm), a genome-scale metabolic model of an organism or community that the file does not name: 11 reactions and 11 genes.
The model file names no subsystems; reactions are grouped by the subsystem or pathway that their identifiers have in BiGG, VMH, KEGG or MetaCyc, so a group may be only a fragment of its pathway.

1. 1 phosphatidylinositol 3 5 bisphosphate 5 phosphatase  yeast specific
   H2O + 0.01 1 Phosphatidyl D myo inositol 3 5 bisphosphate yeast specific -> Phosphate + 0.01 Phosphatidyl 1D myo 3 inositol yeast specific  (cytosol)
   Genes: EROM_031040-t26_1-p1 or EROM_081420-t26_1-p1

2. Lipid phosphate phosphatase  yeast specific
   0.01 Diacylglycerol pyrophosphate yeast specific + H2O -> H+ + 0.01 Phosphatidate yeast specific + Phosphate  (cytosol)
   Genes: EROM_101330-t26_1-p1

3. Diacylglycerol pyrophosphate phosphatase  yeast specific
   H2O + 0.01 Phosphatidate yeast specific -> 0.01 1 2 Diacylglycerol yeast specific + Phosphate  (cytosol)
   Genes: EROM_101330-t26_1-p1

4. Diacylglycerol cholinephosphotransferase  yeast specific
   0.01 1 2 Diacylglycerol yeast specific + CDPcholine -> CMP + H+ + 0.01 Phosphatidylcholine yeast specific  (cytosol)
   Genes: EROM_110480-t26_1-p1

5. Ethanolaminephosphotransferase  yeast specific
   0.01 1 2 Diacylglycerol yeast specific + CDPethanolamine -> CMP + H+ + 0.01 Phosphatidylethanolamine yeast specific  (cytosol)
   Genes: EROM_110480-t26_1-p1

6. CDP Diacylglycerol synthetase  yeast specific
   CTP + H+ + 0.01 Phosphatidate yeast specific -> 0.01 CDPdiacylglycerol yeast specific + Diphosphate  (cytosol)
   Genes: EROM_051310-t26_1-p1

7. Phosphatidylinositol synthase  yeast specific
   0.01 CDPdiacylglycerol yeast specific + Myo-Inositol -> CMP + H+ + 0.01 Phosphatidyl 1D myo inositol yeast specific  (cytosol)
   Genes: EROM_010800-t26_1-p1

8. 1 phosphatidylinositol 3 kinase  yeast specific
   ATP + 0.01 Phosphatidyl 1D myo inositol yeast specific -> ADP + H+ + 0.01 Phosphatidyl 1D myo 3 inositol yeast specific  (cytosol)
   Genes: EROM_021040-t26_1-p1 or EROM_110300-t26_1-p1

9. Phosphatidylinositol 4 kinase  yeast specific
   ATP + 0.01 Phosphatidyl 1D myo inositol yeast specific -> ADP + H+ + 0.01 Phosphatidyl 1D myo 4 inositol yeast specific  (cytosol)
   Genes: EROM_030980-t26_1-p1 or EROM_110300-t26_1-p1

10. Phosphatidylinositol 4 phosphate 5 kinase  yeast specfic
   ATP + 0.01 Phosphatidyl 1D myo 4 inositol yeast specific -> ADP + H+ + 0.01 1 Phosphatidyl D myo inositol 4 5 bisphosphate yeast specific  (cytosol)
   Genes: EROM_030230-t26_1-p1

11. 1 phosphatidylinositol 4 5 bisphosphate 5 phosphatase  yeast specific
   H2O + 0.01 1 Phosphatidyl D myo inositol 4 5 bisphosphate yeast specific -> Phosphate + 0.01 Phosphatidyl 1D myo 4 inositol yeast specific  (cytosol)
   Genes: EROM_081420-t26_1-p1 or EROM_101260-t26_1-p1

Genes: EROM_031040-t26_1-p1, EROM_081420-t26_1-p1, EROM_021040-t26_1-p1, EROM_110300-t26_1-p1, EROM_110480-t26_1-p1, EROM_101260-t26_1-p1, EROM_101330-t26_1-p1, EROM_010800-t26_1-p1, EROM_051310-t26_1-p1, EROM_030230-t26_1-p1, EROM_030980-t26_1-p1

Subsystem: Phospholipid Biosynthesis